Cardiolipin Biosynthesis CL(i-13:0/a-21:0/i-21:0/i-22:0)[rac] (SMP0370774)

Organism: Homo sapiens
Category: Metabolite Pathway / Metabolic

Description
Cardiolipin (CL) is an important component of the inner mitochondrial membrane where it constitutes about 20% of the total lipid composition. It is essential for the optimal function of numerous enzymes that are involved in mitochondrial energy metabolism (Wikipedia). Cardiolipin biosynthesis occurs mainly in the mitochondria, but there also exists an alternative synthesis route for CDP-diacylglycerol that takes place in the endoplasmic reticulum. This second route may supplement this pathway. All membrane-localized enzymes are coloured dark green in the image. First, dihydroxyacetone phosphate (or glycerone phosphate) from glycolysis is used by the cytosolic enzyme glycerol-3-phosphate dehydrogenase [NAD(+)] to synthesize sn-glycerol 3-phosphate. Second, the mitochondrial outer membrane enzyme glycerol-3-phosphate acyltransferase esterifies an acyl-group to the sn-1 position of sn-glycerol 3-phosphate to form 1-acyl-sn-glycerol 3-phosphate (lysophosphatidic acid or LPA). Third, the enzyme 1-acyl-sn-glycerol-3-phosphate acyltransferase converts LPA into phosphatidic acid (PA or 1,2-diacyl-sn-glycerol 3-phosphate) by esterifying an acyl-group to the sn-2 position of the glycerol backbone. PA is then transferred to the inner mitochondrial membrane to continue cardiolipin synthesis. Fourth, magnesium-dependent phosphatidate cytidylyltransferase catalyzes the conversion of PA into CDP-diacylglycerol. Fifth, CDP-diacylglycerol--glycerol-3-phosphate 3-phosphatidyltransferase synthesizes phosphatidylglycerophosphate (PGP). Sixth, phosphatidylglycerophosphatase and protein-tyrosine phosphatase dephosphorylates PGP to form phosphatidylglycerol (PG). Last, cardiolipin synthase catalyzes the synthesis of cardiolipin by transferring a phosphatidyl group from a second CDP-diacylglycerol to PG. It requires a divalent metal cation cofactor.

Proteins
Glycerol-3-phosphate dehydrogenase [NAD(+)], cytoplasmic (GPD1, P21695); 1-Acyl-sn-glycerol-3-phosphate acyltransferase epsilon (AGPAT5, Q9NUQ2); Phosphatidate cytidylyltransferase 2 (CDS2, O95674); CDP-diacylglycerol--glycerol-3-phosphate 3-phosphatidyltransferase, mitochondrial (PGS1, Q32NB8); Phosphatidylglycerophosphatase and protein-tyrosine phosphatase 1 (PTPMT1, Q8WUK0); Cardiolipin synthase (CRLS1, Q9UJA2); Glycerol-3-phosphate acyltransferase

Genes in the diagram
GPAM

Metabolites
Anteisoheneicosanoyl-CoA; CDP-DG(i-13:0/a-21:0); CDP-DG(i-21:0/i-22:0); Coenzyme A; Cytidine monophosphate; Cytidine triphosphate; Dihydroxyacetone phosphate; Glycerol 3-phosphate; Hydrogen Ion; Isotridecanoyl-CoA; LysoPA(i-13:0/0:0); NAD; NADH; PA(i-13:0/a-21:0); PG(16:0/16:0); PGP(i-13:0/a-21:0); Phosphate; Pyrophosphate; Water

Reactions among these elements
1. Dihydroxyacetone phosphate + NADH => Glycerol 3-phosphate + NAD; enzyme: Glycerol-3-phosphate dehydrogenase [NAD(+)], cytoplasmic (GPD1)
2. Isotridecanoyl-CoA + Glycerol 3-phosphate => Coenzyme A + LysoPA(i-13:0/0:0); enzyme: Glycerol-3-phosphate acyltransferase (GPAM)
3. LysoPA(i-13:0/0:0) + Anteisoheneicosanoyl-CoA => PA(i-13:0/a-21:0) + Coenzyme A; enzyme: 1-Acyl-sn-glycerol-3-phosphate acyltransferase epsilon (AGPAT5)
4. Cytidine triphosphate + PA(i-13:0/a-21:0) => Pyrophosphate + CDP-DG(i-13:0/a-21:0); enzyme: Phosphatidate cytidylyltransferase 2 (CDS2)
5. CDP-DG(i-13:0/a-21:0) + Glycerol 3-phosphate => PGP(i-13:0/a-21:0) + Cytidine monophosphate; enzyme: CDP-diacylglycerol--glycerol-3-phosphate 3-phosphatidyltransferase, mitochondrial (PGS1)

References
PMID 16678169, PMID 21173190, PMID 22409430, PMID 18238778, PMID 16460752, PMID 24549054, PMID 7772607, PMID 14702039, PMID 17974005